BiGG (Jingyi-Cai/OptME): Alternate Carbon and Nitrogen source, Ectoine Metabolism
Organism: an organism or community that the file does not name
4 reactions.
The model file names no subsystems; reactions are grouped by the subsystem or pathway that their identifiers have in BiGG, VMH, KEGG or MetaCyc, so a group may be only a fragment of its pathway.

- L Ectoine + H2O → N alpha AcetylL 2 4 diaminobutyrate in the cytosol. Ectoine hydrolase, no gene assigned.
- N alpha AcetylL 2 4 diaminobutyrate + H2O → L-2,4-Diaminobutanoate + Acetate + H+ in the cytosol. N acetyl diamonbutyric acid acylase, no gene assigned.
- L-2,4-Diaminobutanoate + 2-Oxoglutarate + H+ ⇌ L-Aspartate 4-semialdehyde + L-Glutamate in the cytosol. DABA aminotransferase, no gene assigned.
- L-Aspartate 4-semialdehyde + H2O + NADP+ → L-Aspartate + 2 H+ + NADPH in the cytosol. L aspartate semialdehyde dehydrogenase  NADP, no gene assigned.